One subsystem of NT5003 (franciscozorrilla/melanie_screen_GEMs), a genome-scale metabolic model of an organism or community that the file does not name: 12 reactions and 3 genes.
The model file names no subsystems; reactions are grouped by the subsystem or pathway that their identifiers have in BiGG, VMH, KEGG or MetaCyc, so a group may be only a fragment of its pathway.

reaction | equation | compartment | EC | gene rule | PMID
Tetrahydrodipicolinate acetyltransferase | Acetyl-CoA + H2O + 2,3,4,5-Tetrahydrodipicolinate → CoA + N Acetyl L 2 amino 6 oxopimelate | cytosol | 2.3.1.-, 2.3.1.89 | - | -
Acetyl L L diaminopimelate aminotransferase | L-Glutamate + N Acetyl L 2 amino 6 oxopimelate → 2-Oxoglutarate + N6 Acetyl LL 2 6 diaminopimelate | cytosol | - | - | -
N6 acetyl LL 2 6 diaminoheptanedioate amidohydrolase | H2O + N6 Acetyl LL 2 6 diaminopimelate ⇌ LL-2,6-Diaminoheptanedioate + Acetate | cytosol | - | - | -
Arginase | L-Arginine + H2O → Urea + L Ornithine | cytosol | 3.5.3.1 | - | -
Ornithine carbamoyltransferase | Carbamoyl phosphate + L Ornithine ⇌ L-Citrulline + H+ + Phosphate | cytosol | 2.1.3.3 | - | -
Ornithine transacetylase | N2-Acetyl-L-ornithine + L-Glutamate ⇌ N-Acetyl-L-glutamate + L Ornithine | cytosol | 2.3.1.35 | - | -
Imidazole glycerol 3 phosphate synthase | L-Glutamine + 5-[(5-phospho-1-deoxyribulos-1-ylamino)methylideneamino]-1-(5-phosphoribosyl)imidazole-4-carboxamide → 5-Amino-1-(5-Phospho-D-ribosyl)imidazole-4-carboxamide + D-erythro-1-(Imidazol-4-yl)glycerol 3-phosphate + L-Glutamate + 2 H+ | cytosol | 2.4.2.-, 4.1.3.-, 4.3.2. | NZ_CP069563_1_4204 | -
Imidazolonepropionase | H2O + 4-Imidazolone-5-propanoate → N-Formimidoyl-L-glutamate | cytosol | 3.5.2, 3.5.2.7 | NZ_CP069563_1_3157 | -
L methionine S oxide reductase  trdrd | Reduced thioredoxin + L Methionine S oxide → H2O + L-Methionine + Oxidized thioredoxin | cytosol | 1.8.4.13, 1.8.4.14 | - | -
L methionine R oxide  H2O2 | Hydrogen peroxide + L-Methionine → H2O + L methionine R oxide | cytosol | - | NZ_CP069563_1_3735 | -
L methionine R oxide reductase  trdrd | Reduced thioredoxin + L methionine R oxide → H2O + L-Methionine + Oxidized thioredoxin | cytosol | - | NZ_CP069563_1_3735 | -
5 deoxyribos 5 ylhomocysteinase | H2O + S-Ribosyl-L-homocysteine → L-Homocysteine + D-Ribose | cytosol | 4.4.1.21 | - | -

Subsystem: Amino acids and related molecules